De Novo Triacylglycerol Biosynthesis TG(i-24:0/a-17:0/16:0) (SMP0042890, PW043794)

Organism: Homo sapiens
Category: Metabolic

Summary:
A triglyceride (TG, triacylglycerol, TAG, or triacylglyceride) is an ester derived from glycerol and three fatty acids. Triglycerides are the main constituents of body fat in humans and other animals, as well as vegetable fat. They are also present in the blood to enable the bidirectional transference of adipose fat and blood glucose from the liver, and are a major component of human skin oils. (Wikipedia) De novo biosynthesis of triglycerides is also known as the phosphatidic acid pathway, and it is mainly associated with the liver and adipose tissue. All membrane-localized enzymes are coloured dark green in the image. First, dihydroxyacetone phosphate (or glycerone phosphate) from glycolysis is used by the cytosolic enzyme glycerol-3-phosphate dehydrogenase [NAD(+)] to synthesize sn-glycerol 3-phosphate. Second, the mitochondrial outer membrane enzyme glycerol-3-phosphate acyltransferase esterifies an acyl-group to the sn-1 position of sn-glycerol 3-phosphate to form 1-acyl-sn-glycerol 3-phosphate (lysophosphatidic acid or LPA). The next three steps are localized to the endoplasmic reticulum membrane. The enzyme 1-acyl-sn-glycerol-3-phosphate acyltransferase converts LPA into phosphatidic acid (1,2-diacyl-sn-glycerol 3-phosphate) by esterifying an acyl-group to the sn-2 position of the glycerol backbone. Next, magnesium-dependent phosphatidate phosphatase catalyzes the conversion of phosphatidic acid into diacylglycerol. Last, the enzyme diacylglycerol O-acyltransferase synthesizes triacylglycerol from diacylglycerol and a fatty acyl-CoA.

Proteins:
Glycerol-3-phosphate acyltransferase 1, mitochondrial (GPAM, Q9HCL2); Glycerol-3-phosphate dehydrogenase [NAD(+)], cytoplasmic (GPD1, P21695); 1-acyl-sn-glycerol-3-phosphate acyltransferase alpha (AGPAT1, Q99943); Diacylglycerol O-acyltransferase 1 (DGAT1, O75907); Phosphatidate phosphatase LPIN1 (LPIN1, Q14693)

Metabolites:
Anteisoheptadecanoyl-CoA; Coenzyme A; DG(i-24:0/a-17:0/0:0); Dihydroxyacetone phosphate; Glycerol 3-phosphate; Hydrogen Ion; Isotetracosanoyl-CoA; LPA(i-24:0/0:0); NAD; NADH; PA(i-24:0/a-17:0); Palmityl-CoA; Phosphate; TG(i-24:0/a-17:0/16:0); Water

Reactions:
1. NADH + Dihydroxyacetone phosphate + Hydrogen Ion => NAD + Glycerol 3-phosphate; enzyme: Glycerol-3-phosphate dehydrogenase [NAD(+)], cytoplasmic (GPD1)
2. Isotetracosanoyl-CoA + Glycerol 3-phosphate => Coenzyme A + LPA(i-24:0/0:0); enzyme: Glycerol-3-phosphate acyltransferase 1, mitochondrial (GPAM)
3. Anteisoheptadecanoyl-CoA + LPA(i-24:0/0:0) => Coenzyme A + PA(i-24:0/a-17:0); enzyme: 1-acyl-sn-glycerol-3-phosphate acyltransferase alpha (AGPAT1)
4. Water + PA(i-24:0/a-17:0) => DG(i-24:0/a-17:0/0:0) + Phosphate; enzyme: Phosphatidate phosphatase LPIN1 (LPIN1)
5. Palmityl-CoA + DG(i-24:0/a-17:0/0:0) => Coenzyme A + TG(i-24:0/a-17:0/16:0); enzyme: Diacylglycerol O-acyltransferase 1 (DGAT1)

Linked pathways:
Glycolysis via Dihydroxyacetone phosphate

References:
PMID 18238778, PMID 21873652, PMID 16214399, PMID 8944226, PMID 24549054, PMID 7772607, PMID 14702039, PMID 17974005